Organism: Hafnia alvei ATCC 51873
Category: Metabolite Pathway / Metabolic
Propagated by homology from SMP0653495

Summary
The metabolism of 1-Acyl-sn-glycero-3-phosphoethanolamine compounds represents a tightly coordinated sequence of biosynthetic and degradative processes that connect lipid metabolism with central carbon pathways such as glycolysis. The pathway typically begins with the formation of glycerol 3-phosphate, generated through the NADPH-dependent reduction of dihydroxyacetone phosphate (DHAP) by glycerol-3-phosphate dehydrogenase, linking the lipid pathway to glycolytic intermediates. This glycerol 3-phosphate then serves as a foundational scaffold for phospholipid biosynthesis. In the first acylation step, glycerol-3-phosphate acyltransferase transfers an acyl group from a corresponding acyl-CoA (such as lauroyl-, myristoyl-, or palmitoyl-CoA) to the sn-1 position, producing a lysophosphatidic acid (LysoPA) species. A second acyl chain, typically unsaturated, is added at the sn-2 position by 1-acylglycerol-3-phosphate O-acyltransferase, forming a fully acylated phosphatidic acid (PA). This PA is then activated by CDP-diglyceride synthetase using cytidine triphosphate (CTP) to yield CDP-diacylglycerol (CDP-DG), a key intermediate in the biosynthesis of phospholipids. Through the action of phosphatidylserine synthase, L-serine is incorporated to form phosphatidylserine (PS), which is subsequently decarboxylated by phosphatidylserine decarboxylase to produce phosphatidylethanolamine (PE). This PE can then undergo N-acylation of its ethanolamine headgroup, catalyzed by phospholipase A1, which transfers an additional acyl group (often saturated) from an acyl-CoA to form 1-Acyl-sn-glycero-3-phosphoethanolamine (N-acyl-PE). At this point, the N-acyl-PE molecule may function as a membrane-associated signaling or structural lipid. However, it can also be routed back into central metabolism. Glycerophosphoryl diester phosphodiesterase hydrolyzes the compound to yield 1-acyl-sn-glycerol 3-phosphate, ethanolamine, and a proton. The liberated ethanolamine is further catabolized by ethanolamine ammonia-lyase, which converts it into acetaldehyde and ammonia. Acetaldehyde is then oxidized by acetaldehyde dehydrogenase in the presence of NAD⁺ and Coenzyme A to form acetyl-CoA, a core metabolic intermediate that feeds directly into the TCA cycle or glycolysis via the acetyl-CoA.

Pathway: 1-Acyl-sn-glycero-3-phosphoglycerol (N-C14:0) metabolism (SMP0698496)